One subsystem of 43770.575 (emmamglass/Bacterial_Pathogens_GENRE_Database), a genome-scale metabolic model of Corynebacterium striatum: 7 reactions and 22 genes.
The model file names no subsystems; reactions are grouped by the subsystem or pathway that their identifiers have in BiGG, VMH, KEGG or MetaCyc, so a group may be only a fragment of its pathway.
Identifiers like hda:BB347_06100 are KEGG genes, often of other species, which seem to stand in for this genome's matching genes.

- 2 H2O2 => 2 H2O + O2 in the cytosol. CAT (EC 1.11.1.21, 1.11.1.6), encoded by hda:BB347_06100 or cstr:CBE89_12820 or rsa:RSal33209_0845.
- 2-Phosphoglycolate + H2O => Phosphate + Glycolate in the cytosol. Phosphoglycolate Phosphatase, Glyoxysomal (EC 3.1.3.18), encoded by cgy:CGLY_10085 or cfc:CFLV_08670.
- Glycolate + O2 => H2O2 + Glyoxalate in the cytosol. (S)-2-Hydroxy-Acid Oxidase (EC 1.1.3.15), encoded by saci:Sinac_1445 or cdp:CD241_1149 or mthr:MSTHT_1800.
- NAD + Glycolate <=> NADH + Glyoxalate + H+ in the cytosol. Glycolate dehydrogenase (NAD) (EC 1.1.1.26, 1.1.1.29, 1.1.99.14), encoded by kro:BVG79_p1000110.
- H2O + 10-Formyltetrahydrofolate <=> Formate + H+ + Tetrahydrofolate in the cytosol. Formyltetrahydrofolate Hydrolase (EC 3.5.1.10), encoded by hwa:HQ_3129A.
- Formate + NAD => NADH + CO2 in the cytosol. Nad+ Oxidoreductase (EC 1.17.1.9, 1.2.1.2), encoded by csp:WM42_0410 or jaj:EKL02_12705 or cstr:CBE89_08765.
- NAD + Glycine + Tetrahydrofolate <=> NADH + CO2 + NH3 + 5-10-Methylenetetrahydrofolate in the cytosol. Aminomethyltransferase (EC 1.4.4.2, 1.8.1.4, 2.1.2.10), encoded by cstr:CBE89_04895 or cstr:CBE89_04885 or cthm:CFE_2278 or cstr:CBE89_12460 or lil:LA_2115 or cstr:CBE89_04890 or dod:DCS32_12455 or msd:MYSTI_06963 or fpf:DCC35_00095.

Genes: cstr:CBE89_04895, cstr:CBE89_04885, cthm:CFE_2278, cstr:CBE89_12460, lil:LA_2115, cstr:CBE89_04890, dod:DCS32_12455, msd:MYSTI_06963, fpf:DCC35_00095, saci:Sinac_1445, cdp:CD241_1149, mthr:MSTHT_1800, hda:BB347_06100, cstr:CBE89_12820, rsa:RSal33209_0845, csp:WM42_0410, jaj:EKL02_12705, cstr:CBE89_08765, cgy:CGLY_10085, cfc:CFLV_08670, kro:BVG79_p1000110, hwa:HQ_3129A

Subsystem: Glyoxylate and dicarboxylate metabolism